Cell Envelope Biosynthesis in an organism or community that the file does not name
Subsystem of NT5007 (franciscozorrilla/melanie_screen_GEMs), a genome-scale metabolic model of an organism or community that the file does not name. It holds 102 reactions and 26 genes.
The model file names no subsystems; reactions are grouped by the subsystem or pathway that their identifiers have in BiGG, VMH, KEGG or MetaCyc, so a group may be only a fragment of its pathway.

1. 3-hydroxyacyl-[acyl-carrier-protein] dehydratase (n-C18:0), EC 4.2.1.61
   (R)-3-Hydroxyoctadecanoyl-[acyl-carrier protein] → H2O + Trans-octadec-2-enoyl-[acyl-carrier protein]  (cytosol)

2. Enoyl-[acyl-carrier-protein] reductase (NADPH) (n-C18:0), EC 1.3.1.10
   H+ + Nicotinamide adenine dinucleotide phosphate - reduced + Trans-octadec-2-enoyl-[acyl-carrier protein] → Nicotinamide adenine dinucleotide phosphate + Octadecanoyl-ACP (n-C18:0ACP)  (cytosol)

3. 3-hydroxyacyl-[acyl-carrier-protein] dehydratase (n-C8:0), EC 4.2.1.59
   (R)-3-Hydroxyoctanoyl-[acyl-carrier protein] → H2O + Trans-Oct-2-enoyl-[acyl-carrier protein]  (cytosol)

4. Enoyl-[acyl-carrier-protein] reductase (NADH) (n-C8:0), EC 2.3.1.-
   H+ + Nicotinamide adenine dinucleotide - reduced + Trans-Oct-2-enoyl-[acyl-carrier protein] → Nicotinamide adenine dinucleotide + Octanoyl-ACP (n-C8:0ACP)  (cytosol)

5. 3-oxoacyl-[acyl-carrier-protein] synthase (n-C10:0), EC 2.3.1.86
   H+ + Malonyl-[acyl-carrier protein] + Octanoyl-ACP (n-C8:0ACP) → 3-Oxodecanoyl-[acyl-carrier protein] + Acyl carrier protein + CO2  (cytosol)

6. 3-oxoacyl-[acyl-carrier-protein] reductase (n-C10:0), EC 2.3.1.86
   3-Oxodecanoyl-[acyl-carrier protein] + H+ + Nicotinamide adenine dinucleotide phosphate - reduced ⇌ (R)-3-Hydroxydecanoyl-[acyl-carrier protein] + Nicotinamide adenine dinucleotide phosphate  (cytosol)
   Genes: NZ_WBOA01000001_1_214 or NZ_WBOA01000001_1_673

7. 3-hydroxyacyl-[acyl-carrier-protein] dehydratase (n-C10:0), EC 4.2.1.59
   (R)-3-Hydroxydecanoyl-[acyl-carrier protein] → H2O + Trans-Dec-2-enoyl-[acyl-carrier protein]  (cytosol)

8. Enoyl-[acyl-carrier-protein] reductase (NADH) (n-C10:0), EC 2.3.1.-
   H+ + Nicotinamide adenine dinucleotide - reduced + Trans-Dec-2-enoyl-[acyl-carrier protein] → Decanoyl-ACP (n-C10:0ACP) + Nicotinamide adenine dinucleotide  (cytosol)

9. 3-oxoacyl-[acyl-carrier-protein] synthase (n-C12:0), EC 2.3.1.86
   Decanoyl-ACP (n-C10:0ACP) + H+ + Malonyl-[acyl-carrier protein] → 3-Oxododecanoyl-[acyl-carrier protein] + Acyl carrier protein + CO2  (cytosol)

10. 3-oxoacyl-[acyl-carrier-protein] reductase (n-C12:0), EC 2.3.1.86
   3-Oxododecanoyl-[acyl-carrier protein] + H+ + Nicotinamide adenine dinucleotide phosphate - reduced ⇌ (R)-3-Hydroxydodecanoyl-[acyl-carrier protein] + Nicotinamide adenine dinucleotide phosphate  (cytosol)
   Genes: NZ_WBOA01000001_1_214 or NZ_WBOA01000001_1_673

11. Acyl-[acyl-carrier-protein] synthetase (n-C14:0), EC 6.2.1.20
   Acyl carrier protein + ATP + Tetradecanoate (n-C14:0) → AMP + Myristoyl-ACP (n-C14:0ACP) + Diphosphate  (cytosol)

12. Acyl-[acyl-carrier-protein] synthetase  (n-C14:1), EC 6.2.1.20
   Acyl carrier protein + ATP + Tetradecenoate (n-C14:1) → AMP + Diphosphate + Cis-tetradec-7-enoyl-[acyl-carrier protein] (n-C14:1)  (cytosol)

13. 3-oxoacyl-[acyl-carrier-protein] synthase (n-C16:1), EC 2.3.1.41
   H+ + Malonyl-[acyl-carrier protein] + Cis-tetradec-7-enoyl-[acyl-carrier protein] (n-C14:1) → 3-oxo-cis-palm-9-eoyl-[acyl-carrier protein] + Acyl carrier protein + CO2  (cytosol)

14. 3-oxoacyl-[acyl-carrier-protein] reductase (n-C16:1), EC 1.1.1.100
   3-oxo-cis-palm-9-eoyl-[acyl-carrier protein] + H+ + Nicotinamide adenine dinucleotide phosphate - reduced → (R)-3-hydroxy-cis-palm-9-eoyl-[acyl-carrier protein] + Nicotinamide adenine dinucleotide phosphate  (cytosol)
   Genes: NZ_WBOA01000001_1_214 or NZ_WBOA01000001_1_673

15. 3-hydroxyacyl-[acyl-carrier-protein] dehydratase (n-C16:1), EC 4.2.1.61
   (R)-3-hydroxy-cis-palm-9-eoyl-[acyl-carrier protein] → H2O + Trans-3-cis-9-palmitoleoyl-[acyl-carrier protein]  (cytosol)

16. Enoyl-[acyl-carrier-protein] reductase (NADH) (n-C16:1), EC 1.3.1.9
   H+ + Nicotinamide adenine dinucleotide - reduced + Trans-3-cis-9-palmitoleoyl-[acyl-carrier protein] → Cis-hexadec-9-enoyl-[acyl-carrier protein] (n-C16:1) + Nicotinamide adenine dinucleotide  (cytosol)

17. 3-oxoacyl-[acyl-carrier-protein] synthase (n-C18:1), EC 2.3.1.179
   H+ + Cis-hexadec-9-enoyl-[acyl-carrier protein] (n-C16:1) + Malonyl-[acyl-carrier protein] → 3-oxo-cis-vacc-11-enoyl-[acyl-carrier protein] + Acyl carrier protein + CO2  (cytosol)

18. 3-oxoacyl-[acyl-carrier-protein] reductase (n-C18:1), EC 1.1.1.100
   3-oxo-cis-vacc-11-enoyl-[acyl-carrier protein] + H+ + Nicotinamide adenine dinucleotide phosphate - reduced → (R)-3-hydroxy-cis-vacc-11-enoyl-[acyl-carrier protein] + Nicotinamide adenine dinucleotide phosphate  (cytosol)
   Genes: NZ_WBOA01000001_1_214 or NZ_WBOA01000001_1_673

19. 3-hydroxyacyl-[acyl-carrier-protein] dehydratase (n-C18:1), EC 4.2.1.61
   (R)-3-hydroxy-cis-vacc-11-enoyl-[acyl-carrier protein] → H2O + Trans-3-cis-11-vacceoyl-[acyl-carrier protein]  (cytosol)

20. Enoyl-[acyl-carrier-protein] reductase (NADH) (n-C18:1), EC 1.3.1.9
   H+ + Nicotinamide adenine dinucleotide - reduced + Trans-3-cis-11-vacceoyl-[acyl-carrier protein] → Nicotinamide adenine dinucleotide + Cis-octadec-11-enoyl-[acyl-carrier protein] (n-C18:1)  (cytosol)

21. Acyl-[acyl-carrier-protein] synthetase  (n-C16:0), EC 6.2.1.20
   Acyl carrier protein + ATP + Hexadecanoate (n-C16:0) → AMP + Palmitoyl-ACP (n-C16:0ACP) + Diphosphate  (cytosol)

22. Acyl-[acyl-carrier-protein] synthetase  (n-C16:1)
   Acyl carrier protein + ATP + Hexadecenoate (n-C16:1) → AMP + Cis-hexadec-9-enoyl-[acyl-carrier protein] (n-C16:1) + Diphosphate  (cytosol)

23. Acyl-[acyl-carrier-protein] synthetase  (n-C18:1)
   Acyl carrier protein + ATP + Octadecenoate (n-C18:1) → AMP + Cis-octadec-11-enoyl-[acyl-carrier protein] (n-C18:1) + Diphosphate  (cytosol)

24. Acyl-[acyl-carrier-protein] synthetase  (n-C18:0), EC 6.2.1.20
   Acyl carrier protein + ATP + Octadecanoate (n-C18:0) → AMP + Octadecanoyl-ACP (n-C18:0ACP) + Diphosphate  (cytosol)

25. Acyl-[acyl-carrier-protein] synthetase  (n-C12:0), EC 6.2.1.
   Acyl carrier protein + ATP + Dodecanoate (n-C12:0) → AMP + Dodecanoyl-ACP (n-C12:0ACP) + Diphosphate  (cytosol)

26. 3-oxoacyl-[acyl-carrier-protein] synthase (n-C14:0), EC 2.3.1.86
   Dodecanoyl-ACP (n-C12:0ACP) + H+ + Malonyl-[acyl-carrier protein] → 3-Oxotetradecanoyl-[acyl-carrier protein] + Acyl carrier protein + CO2  (cytosol)

27. 3-oxoacyl-[acyl-carrier-protein] reductase (n-C14:0), EC 2.3.1.86
   3-Oxotetradecanoyl-[acyl-carrier protein] + H+ + Nicotinamide adenine dinucleotide phosphate - reduced ⇌ (R)-3-Hydroxytetradecanoyl-[acyl-carrier protein] + Nicotinamide adenine dinucleotide phosphate  (cytosol)
   Genes: NZ_WBOA01000001_1_214 or NZ_WBOA01000001_1_673

28. 3-hydroxyacyl-[acyl-carrier-protein] dehydratase (n-C14:0), EC 4.2.1.59
   (R)-3-Hydroxytetradecanoyl-[acyl-carrier protein] → H2O + Trans-Tetradec-2-enoyl-[acyl-carrier protein]  (cytosol)

29. Enoyl-[acyl-carrier-protein] reductase (NADH) (n-C14:0), EC 2.3.1.-
   H+ + Nicotinamide adenine dinucleotide - reduced + Trans-Tetradec-2-enoyl-[acyl-carrier protein] → Myristoyl-ACP (n-C14:0ACP) + Nicotinamide adenine dinucleotide  (cytosol)

30. Enoyl-[acyl-carrier-protein] reductase (NADPH) (n-C14:0), EC 2.3.1.86
   H+ + Nicotinamide adenine dinucleotide phosphate - reduced + Trans-Tetradec-2-enoyl-[acyl-carrier protein] → Myristoyl-ACP (n-C14:0ACP) + Nicotinamide adenine dinucleotide phosphate  (cytosol)

31. Acyl-[acyl-carrier-protein] synthetase  (n-C10:0), EC 6.2.1.20
   Acyl carrier protein + ATP + Decanoate (n-C10:0) → AMP + Decanoyl-ACP (n-C10:0ACP) + Diphosphate  (cytosol)

32. Acyl-[acyl-carrier-protein] synthetase  (n-C8:0), EC 6.2.1.
   Acyl carrier protein + ATP + Octanoate (n-C8:0) → AMP + Octanoyl-ACP (n-C8:0ACP) + Diphosphate  (cytosol)

33. Enoyl-[acyl-carrier-protein] reductase (NADPH) (n-C16:1), EC 1.3.1.10
   H+ + Nicotinamide adenine dinucleotide phosphate - reduced + Trans-3-cis-9-palmitoleoyl-[acyl-carrier protein] → Cis-hexadec-9-enoyl-[acyl-carrier protein] (n-C16:1) + Nicotinamide adenine dinucleotide phosphate  (cytosol)

34. Enoyl-[acyl-carrier-protein] reductase (NADPH) (n-C10:0), EC 2.3.1.86
   H+ + Nicotinamide adenine dinucleotide phosphate - reduced + Trans-Dec-2-enoyl-[acyl-carrier protein] → Decanoyl-ACP (n-C10:0ACP) + Nicotinamide adenine dinucleotide phosphate  (cytosol)

35. 3-oxoacyl-[acyl-carrier-protein] reductase (n-C4:0), EC 1.1.1.100
   Acetoacetyl-ACP + H+ + Nicotinamide adenine dinucleotide phosphate - reduced ⇌ (3R)-3-Hydroxyacyl-[acyl-carrier protein] + Nicotinamide adenine dinucleotide phosphate  (cytosol)
   Genes: NZ_WBOA01000001_1_214 or NZ_WBOA01000001_1_673

36. 3-hydroxyacyl-[acyl-carrier-protein] dehydratase (n-C4:0), EC 4.2.1.58
   (3R)-3-Hydroxyacyl-[acyl-carrier protein] → But-2-enoyl-[acyl-carrier protein] + H2O  (cytosol)

37. Enoyl-[acyl-carrier-protein] reductase (NADPH) (n-C4:0), EC 2.3.1.86
   But-2-enoyl-[acyl-carrier protein] + H+ + Nicotinamide adenine dinucleotide phosphate - reduced → Butyryl-ACP (n-C4:0ACP) + Nicotinamide adenine dinucleotide phosphate  (cytosol)

38. 3-oxoacyl-[acyl-carrier-protein] synthase (n-C6:0), EC 2.3.1.86
   Butyryl-ACP (n-C4:0ACP) + H+ + Malonyl-[acyl-carrier protein] → 3-Oxohexanoyl-[acyl-carrier protein] + Acyl carrier protein + CO2  (cytosol)

39. 3-oxoacyl-[acyl-carrier-protein] reductase (n-C6:0), EC 2.3.1.86
   3-Oxohexanoyl-[acyl-carrier protein] + H+ + Nicotinamide adenine dinucleotide phosphate - reduced ⇌ (R)-3-Hydroxyhexanoyl-[acyl-carrier protein] + Nicotinamide adenine dinucleotide phosphate  (cytosol)
   Genes: NZ_WBOA01000001_1_214 or NZ_WBOA01000001_1_673

40. D-alanine-D-alanine ligase (reversible), EC 6.3.2.4
   2 D-Alanine + ATP ⇌ ADP + D-Alanyl-D-alanine + H+ + Phosphate  (cytosol)
   Genes: NZ_WBOA01000002_1_299

41. UDP-N-acetylmuramoyl-L-alanyl-D-glutamyl-meso-2,6-diaminopimeloyl-D-alanyl-D-alanine synthetase, EC 6.3.2.10
   D-Alanyl-D-alanine + ATP + UDP-N-acetylmuramoyl-L-alanyl-D-gamma-glutamyl-meso-2,6-diaminopimelate → ADP + H+ + Phosphate + UDP-N-acetylmuramoyl-L-alanyl-D-glutamyl-meso-2,6-diaminopimeloyl-D-alanyl-D-alanine  (cytosol)
   Genes: NZ_WBOA01000002_1_145

42. Phospho-N-acetylmuramoyl-pentapeptide-transferase (meso-2,6-diaminopimelate), EC 2.7.8.13
   Undecaprenyl phosphate + UDP-N-acetylmuramoyl-L-alanyl-D-glutamyl-meso-2,6-diaminopimeloyl-D-alanyl-D-alanine → Undecaprenyl-diphospho-N-acetylmuramoyl-L-alanyl-D-glutamyl-meso-2,6-diaminopimeloyl-D-alanyl-D-alanine + UMP  (cytosol)
   Genes: NZ_WBOA01000001_1_347

43. UDP-N-acetylglucosamine-N-acetylmuramyl-(pentapeptide)pyrophosphoryl-undecaprenol N-acetylglucosamine transferase, EC 2.4.1.227
   UDP-N-acetyl-D-glucosamine + Undecaprenyl-diphospho-N-acetylmuramoyl-L-alanyl-D-glutamyl-meso-2,6-diaminopimeloyl-D-alanyl-D-alanine → H+ + Undecaprenyl-diphospho-N-acetylmuramoyl-(N-acetylglucosamine)-L-ala-D-glu-meso-2,6-diaminopimeloyl-D-ala-D-ala + UDP  (cytosol)
   Genes: NZ_WBOA01000001_1_349

44. PBP substrate translocator
   Undecaprenyl-diphospho-N-acetylmuramoyl-(N-acetylglucosamine)-L-ala-D-glu-meso-2,6-diaminopimeloyl-D-ala-D-ala [cytosol] ⇌ Undecaprenyl-diphospho-N-acetylmuramoyl-(N-acetylglucosamine)-L-ala-D-glu-meso-2,6-diaminopimeloyl-D-ala-D-ala [extracellular space]

45. Murein polymerizing transglycosylase 2 (three linked units)
   Two linked disacharide pentapeptide murein units (uncrosslinked, middle of chain) + Undecaprenyl-diphospho-N-acetylmuramoyl-(N-acetylglucosamine)-L-ala-D-glu-meso-2,6-diaminopimeloyl-D-ala-D-ala → H+ + Three linked disacharide pentapeptide murein units (uncrosslinked, middle of chain) + Undecaprenyl diphosphate  (extracellular space)
   Genes: NZ_WBOA01000001_1_527

46. Murein crosslinking transpeptidase 1A:(A2pm->D-ala) (periplasm)
   Three linked disacharide pentapeptide murein units (uncrosslinked, middle of chain) → 2 D-Alanine + Three disacharide linked murein units (pentapeptide crosslinked tetrapeptide (A2pm->D-ala) tetrapeptide corsslinked tetrapeptide (A2pm->D-ala)) (middle of chain)  (extracellular space)
   Genes: NZ_WBOA01000001_1_527

47. Murein D,D-carboxypeptidase (murein5px4px4p) (periplasm), EC 3.4.16.4
   H2O + Three disacharide linked murein units (pentapeptide crosslinked tetrapeptide (A2pm->D-ala) tetrapeptide corsslinked tetrapeptide (A2pm->D-ala)) (middle of chain) → D-Alanine + Three disacharide linked murein units (tetrapeptide crosslinked tetrapeptide (A2pm->D-ala) & tetrapeptide corsslinked tetrapeptide (A2pm->D-ala)) (middle of chain)  (extracellular space)
   Genes: NZ_WBOA01000003_1_109

48. Murein polymerizing transglycosylase
   2 Undecaprenyl-diphospho-N-acetylmuramoyl-(N-acetylglucosamine)-L-ala-D-glu-meso-2,6-diaminopimeloyl-D-ala-D-ala → 2 H+ + Two linked disacharide pentapeptide murein units (uncrosslinked, middle of chain) + 2 Undecaprenyl diphosphate  (extracellular space)
   Genes: NZ_WBOA01000001_1_527

49. Murein crosslinking transpeptidase 1A:(A2pm->D-ala) (periplasm)
   Two linked disacharide pentapeptide murein units (uncrosslinked, middle of chain) → D-Alanine + Two disacharide linked murein units, pentapeptide crosslinked tetrapeptide (A2pm->D-ala) (middle of chain)  (extracellular space)
   Genes: NZ_WBOA01000001_1_527

50. Murein D,D-carboxypeptidase (murein5px4p) (periplasm), EC 3.4.16.4
   H2O + Two disacharide linked murein units, pentapeptide crosslinked tetrapeptide (A2pm->D-ala) (middle of chain) → D-Alanine + Two disacharide linked murein units, tetrapeptide corsslinked tetrapeptide (A2pm->D-ala) (middle of chain)  (extracellular space)
   Genes: NZ_WBOA01000003_1_109

51. Murein crosslinking transpeptidase 1B:(A2pm->A2pm) (periplasm)
   Two linked disacharide pentapeptide murein units (uncrosslinked, middle of chain) → D-Alanyl-D-alanine + Two disacharide linked murein units, pentapeptide corsslinked tripeptide (A2pm->A2pm) (middle of chain)  (extracellular space)
   Genes: NZ_WBOA01000001_1_527

52. Murein D,D-carboxypeptidase (murein5p5p) (periplasm), EC 3.4.16.4
   H2O + Two linked disacharide pentapeptide murein units (uncrosslinked, middle of chain) → D-Alanine + Two linked disacharide pentapeptide and tetrapeptide murein units (uncrosslinked, middle of chain)  (extracellular space)
   Genes: NZ_WBOA01000003_1_109

53. Murein D,D-carboxypeptidase (murein5p4p) (periplasm), EC 3.4.16.4
   H2O + Two linked disacharide pentapeptide and tetrapeptide murein units (uncrosslinked, middle of chain) → D-Alanine + Two linked disacharide tetrapeptide murein units (uncrosslinked, middle of chain)  (extracellular space)
   Genes: NZ_WBOA01000003_1_109

54. Ethanolamine ammonia-lyase, EC 4.3.1.7
   Ethanolamine → Acetaldehyde + Ammonium  (cytosol)

55. Fatty-acid-CoA thioesterase (decanoate), EC 3.1.2.2
   Decanoyl-CoA (n-C10:0CoA) + H2O → Coenzyme A + Decanoate (n-C10:0) + H+  (cytosol)

56. Fatty-acid-CoA thioesterase (hexanoate)
   H2O + Hexanoyl-CoA (n-C6:0CoA) → Coenzyme A + H+ + Hexanoate (n-C6:0)  (cytosol)

57. Fatty-acid-CoA ligase (dodecanoate transport via vectoral Co-A coupling)
   ATP [cytosol] + Coenzyme A [cytosol] + Dodecanoate (n-C12:0) [periplasm] + H+ [periplasm] → AMP [cytosol] + Dodecanoyl-CoA (n-C12:0CoA) [cytosol] + H+ [cytosol] + Diphosphate [cytosol]

58. Fatty-acid-CoA thioesterase (dodecanoate), EC 3.1.2.2
   Dodecanoyl-CoA (n-C12:0CoA) + H2O → Coenzyme A + Dodecanoate (n-C12:0) + H+  (cytosol)

59. Fatty-acid-CoA ligase (tetradecanoate transport via vectoral Co-A coupling)
   ATP [cytosol] + Coenzyme A [cytosol] + H+ [periplasm] + Tetradecanoate (n-C14:0) [periplasm] → AMP [cytosol] + H+ [cytosol] + Diphosphate [cytosol] + Tetradecanoyl-CoA (n-C14:0CoA) [cytosol]

60. Fatty-acid-CoA thioesterase (tetradecanoate), EC 3.1.2.2
   H2O + Tetradecanoyl-CoA (n-C14:0CoA) → Coenzyme A + H+ + Tetradecanoate (n-C14:0)  (cytosol)

61. Fatty-acid-CoA ligase (tetradecenoate transport via vectoral Co-A coupling)
   ATP [cytosol] + Coenzyme A [cytosol] + H+ [periplasm] + Tetradecenoate (n-C14:1) [periplasm] → AMP [cytosol] + H+ [cytosol] + Diphosphate [cytosol] + Tetradecenoyl-CoA (n-C14:1CoA) [cytosol]

62. Fatty-acid-CoA thioesterase (tetradecenoate)
   H2O + Tetradecenoyl-CoA (n-C14:1CoA) → Coenzyme A + H+ + Tetradecenoate (n-C14:1)  (cytosol)

63. Fatty-acid-CoA ligase (hexadecanoate transport via vectoral Co-A coupling)
   ATP [cytosol] + Coenzyme A [cytosol] + H+ [periplasm] + Hexadecanoate (n-C16:0) [periplasm] → AMP [cytosol] + H+ [cytosol] + Palmitoyl-CoA (n-C16:0CoA) [cytosol] + Diphosphate [cytosol]

64. Fatty-acid-CoA thioesterase (hexadecanoate), EC 3.1.2.22
   H2O + Palmitoyl-CoA (n-C16:0CoA) → Coenzyme A + H+ + Hexadecanoate (n-C16:0)  (cytosol)

65. Fatty-acid-CoA ligase (hexadecenoate transport via vectoral Co-A coupling)
   ATP [cytosol] + Coenzyme A [cytosol] + H+ [periplasm] + Hexadecenoate (n-C16:1) [periplasm] → AMP [cytosol] + H+ [cytosol] + Hexadecenoyl-CoA (n-C16:1CoA) [cytosol] + Diphosphate [cytosol]

66. Fatty-acid-CoA thioesterase (hexadecenoate)
   H2O + Hexadecenoyl-CoA (n-C16:1CoA) → Coenzyme A + H+ + Hexadecenoate (n-C16:1)  (cytosol)

67. Fatty-acid-CoA ligase (octadecanoate transport via vectoral Co-A coupling)
   ATP [cytosol] + Coenzyme A [cytosol] + H+ [periplasm] + Octadecanoate (n-C18:0) [periplasm] → AMP [cytosol] + H+ [cytosol] + Diphosphate [cytosol] + Stearoyl-CoA (n-C18:0CoA) [cytosol]

68. Fatty-acid-CoA thioesterase (octadecanoate), EC 3.1.2.2
   H2O + Stearoyl-CoA (n-C18:0CoA) → Coenzyme A + H+ + Octadecanoate (n-C18:0)  (cytosol)

69. Fatty-acid-CoA ligase (octadecenoate transport via vectoral Co-A coupling)
   ATP [cytosol] + Coenzyme A [cytosol] + H+ [periplasm] + Octadecenoate (n-C18:1) [periplasm] → AMP [cytosol] + H+ [cytosol] + Octadecenoyl-CoA (n-C18:1CoA) [cytosol] + Diphosphate [cytosol]

70. Fatty-acid-CoA thioesterase (octadecenoate)
   H2O + Octadecenoyl-CoA (n-C18:1CoA) → Coenzyme A + H+ + Octadecenoate (n-C18:1)  (cytosol)

71. Fatty-acid-CoA ligase (octanoate transport via vectoral Co-A coupling)
   ATP [cytosol] + Coenzyme A [cytosol] + H+ [periplasm] + Octanoate (n-C8:0) [periplasm] → AMP [cytosol] + H+ [cytosol] + Octanoyl-CoA (n-C8:0CoA) [cytosol] + Diphosphate [cytosol]

72. Fatty-acid-CoA thioesterase (octanoate)
   H2O + Octanoyl-CoA (n-C8:0CoA) → Coenzyme A + H+ + Octanoate (n-C8:0)  (cytosol)

73. Glucosamine-1-phosphate N-acetyltransferase, EC 2.3.1.157
   Acetyl-CoA + D-Glucosamine 1-phosphate → N-Acetyl-D-glucosamine 1-phosphate + Coenzyme A + H+  (cytosol)
   Genes: NZ_WBOA01000002_1_196

74. UDP-N-acetylglucosamine diphosphorylase, EC 2.7.7.23
   N-Acetyl-D-glucosamine 1-phosphate + H+ + UTP → Diphosphate + UDP-N-acetyl-D-glucosamine  (cytosol)
   Genes: NZ_WBOA01000002_1_196

75. UDP-N-acetylglucosamine 1-carboxyvinyltransferase, EC 2.5.1.7
   Phosphoenolpyruvate + UDP-N-acetyl-D-glucosamine → Phosphate + UDP-N-acetyl-3-O-(1-carboxyvinyl)-D-glucosamine  (cytosol)
   Genes: NZ_WBOA01000002_1_180

76. UDP-N-acetylenolpyruvoylglucosamine reductase, EC 1.3.1.98
   H+ + Nicotinamide adenine dinucleotide phosphate - reduced + UDP-N-acetyl-3-O-(1-carboxyvinyl)-D-glucosamine → Nicotinamide adenine dinucleotide phosphate + UDP-N-acetylmuramate  (cytosol)
   Genes: NZ_WBOA01000001_1_262

77. UDP-N-acetylmuramoyl-L-alanine synthetase, EC 6.3.2.8
   L-Alanine + ATP + UDP-N-acetylmuramate → ADP + H+ + Phosphate + UDP-N-acetylmuramoyl-L-alanine  (cytosol)
   Genes: NZ_WBOA01000001_1_129

78. UDP-N-acetylmuramoyl-L-alanyl-D-glutamate synthetase, EC 6.3.2.9
   ATP + D-Glutamate + UDP-N-acetylmuramoyl-L-alanine → ADP + H+ + Phosphate + UDP-N-acetylmuramoyl-L-alanyl-D-glutamate  (cytosol)
   Genes: NZ_WBOA01000001_1_348

79. UDP-N-acetylmuramoyl-L-alanyl-D-glutamyl-meso-2,6-diaminopimelate synthetase, EC 6.3.2.13
   Meso-2,6-Diaminoheptanedioate + ATP + UDP-N-acetylmuramoyl-L-alanyl-D-glutamate → ADP + H+ + Phosphate + UDP-N-acetylmuramoyl-L-alanyl-D-gamma-glutamyl-meso-2,6-diaminopimelate  (cytosol)
   Genes: NZ_WBOA01000001_1_302 or NZ_WBOA01000003_1_63

80. Alpha-D-glucose cytidylyltransferase, EC 2.7.7.33
   CTP + D-Glucose 1-phosphate + H+ ⇌ Diphosphate + CDP-glucose  (cytosol)

81. CDP glucose 4 6 dehydratase, EC 4.2.1.45
   CDP-glucose → H2O + CDP-4-dehydro-6-deoxy-D-glucose  (cytosol)

82. CDP 4 dehydro 6 deoxyglucose reductase
   H+ + Nicotinamide adenine dinucleotide - reduced + CDP-4-dehydro-6-deoxy-D-glucose → H2O + Nicotinamide adenine dinucleotide + CDP-4-dehydro-3-6-dideoxy-D-glucose  (cytosol)

83. CDP abequose synthase
   H+ + Nicotinamide adenine dinucleotide - reduced + CDP-4-dehydro-3-6-dideoxy-D-glucose → Nicotinamide adenine dinucleotide + CDP-abequose  (cytosol)

84. Abequosyl transferase
   CDP-abequose + Undecaprenyl diphosphate galactose-rhamnose-mannose → CDP + H+ + Undecaprenyl diphosphate galactose-rhamnose-mannose-abequose  (cytosol)

85. O-antigen Acetyl-Transferase
   Acetyl-CoA + Undecaprenyl diphosphate galactose-rhamnose-mannose-abequose → Coenzyme A + Undecaprenyl diphosphate galactose-rhamnose-mannose-abequose-acetyl  (cytosol)

86. Glucose-1-phosphate thymidylyltransferase, EC 2.7.7.24
   DTTP + D-Glucose 1-phosphate + H+ → DTDPglucose + Diphosphate  (cytosol)
   Genes: NZ_WBOA01000001_1_418

87. DTDPglucose 4,6-dehydratase, EC 4.2.1.46
   DTDPglucose → DTDP-4-dehydro-6-deoxy-D-glucose + H2O  (cytosol)
   Genes: NZ_WBOA01000001_1_417

88. DTDP-4-dehydrorhamnose 3,5-epimerase, EC 5.1.3.13
   DTDP-4-dehydro-6-deoxy-D-glucose → DTDP-4-dehydro-6-deoxy-L-mannose  (cytosol)
   Genes: NZ_WBOA01000001_1_419

89. DTDP-4-dehydrorhamnose reductase, EC 1.1.1.133
   DTDP-4-dehydro-6-deoxy-L-mannose + H+ + Nicotinamide adenine dinucleotide phosphate - reduced → DTDP-L-rhamnose + Nicotinamide adenine dinucleotide phosphate  (cytosol)
   Genes: NZ_WBOA01000001_1_420

90. Rhamnosyl transferase
   DTDP-L-rhamnose + Undecaprenyl diphosphate galactose → DTDP + H+ + Undecaprenyl diphosphate galactose-rhamnose  (cytosol)

91. Mannosyl transferase
   GDP-D-mannose + Undecaprenyl diphosphate galactose-rhamnose → GDP + H+ + Undecaprenyl diphosphate galactose-rhamnose-mannose  (cytosol)

92. UTP-glucose-1-phosphate uridylyltransferase (irreversible), EC 2.7.7.9
   D-Glucose 1-phosphate + H+ + UTP → Diphosphate + UDPglucose  (cytosol)
   Genes: NZ_WBOA01000001_1_911

93. UDPglucose 6-dehydrogenase, EC 1.1.1.22
   H2O + 2 Nicotinamide adenine dinucleotide + UDPglucose → 3 H+ + 2 Nicotinamide adenine dinucleotide - reduced + UDP-D-glucuronate  (cytosol)

94. Glutamine-fructose-6-phosphate transaminase, EC 2.6.1.16
   D-Fructose 6-phosphate + L-Glutamine → D-Glucosamine 6-phosphate + L-Glutamate  (cytosol)
   Genes: NZ_WBOA01000001_1_21 or NZ_WBOA01000001_1_896

95. Phosphoglucosamine mutase, EC 5.4.2.10
   D-Glucosamine 1-phosphate ⇌ D-Glucosamine 6-phosphate  (cytosol)
   Genes: NZ_WBOA01000001_1_269

96. Glutamate racemase, EC 5.1.1.3
   D-Glutamate ⇌ L-Glutamate  (cytosol)
   Genes: NZ_WBOA01000005_1_20

97. Mannose-1-phosphate guanylyltransferase (GDP), EC 2.7.7.22
   GDP + H+ + D-Mannose 1-phosphate → GDP-D-mannose + Phosphate  (cytosol)

98. GDP-mannose mannosyl hydrolase
   GDP-D-mannose + H2O → GDP + H+ + D-Mannose  (cytosol)

99. Murein D,D-carboxypeptidase (murein5p3p) (periplasm), EC 3.4.16.4
   H2O + Two linked disacharide pentapeptide and tripeptide murein units (uncrosslinked, middle of chain) → D-Alanine + Two linked disacharide tetrapeptide and tripeptide murein units (uncrosslinked, middle of chain)  (extracellular space)
   Genes: NZ_WBOA01000003_1_109

100. Undecaprenyl-diphosphatase
   H2O + Undecaprenyl diphosphate → H+ + Phosphate + Undecaprenyl phosphate  (cytosol)
   Genes: NZ_WBOA01000001_1_1041

101. Undecaprenol-phosphate galactosephosphotransferase
   2 H+ + Undecaprenyl phosphate + UDPgalactose → UMP + Undecaprenyl diphosphate galactose  (cytosol)

102. Undecaprenyl phosphate 4-amino-4-deoxy L-arabinose synthase
   Undecaprenyl phosphate + Uridine 5''-diphospho-{beta}-4-deoxy-4-amino-L-arabinose → Undecaprenyl phosphate-4-amino-4-deoxy-L-arabinose + UDP  (cytosol)
   Genes: NZ_WBOA01000002_1_234